One subsystem of AGORA2 Staphylococcus aureus M0529, a genome-scale metabolic model of Staphylococcus aureus M0529, version 2.01: 6 reactions and 5 genes.

1. Dimethylallyltranstransferase, EC 2.5.1.1
   Dimethylallyl diphosphate + Isopentenyl diphosphate → Geranyl diphosphate + Diphosphate  (cytosol)
   Genes: unknown genes and U5E_RS15345 and unknown gene
   Rhea 22411; KEGG R01658; MetaNetX MNXR97512

2. Geranyltranstransferase, EC 2.5.1.10
   Geranyl diphosphate + Isopentenyl diphosphate → Farnesyl diphosphate + Diphosphate  (cytosol)
   Genes: unknown genes and U5E_RS15345 and unknown gene
   Rhea 19364; KEGG R02003; MetaNetX MNXR99634

3. farnesyl-diphosphate:farnesyl-diphosphate farnesyltransferase (4,4-diapophytoene forming)
   2 Farnesyl diphosphate → Dehydrosqualene + 2 Diphosphate  (cytosol)
   Genes: U5E_RS06935
   MetaNetX MNXR67183

4. Farnesyltranstransferase, EC 2.5.1.29
   Farnesyl diphosphate + Isopentenyl diphosphate → 2-trans,6-trans,10-trans-geranylgeranyl diphosphate(3-) + Diphosphate  (cytosol)
   Genes: U5E_RS14760 or U5E_RS14770
   MetaNetX MNXR55435

5. Farnesyltranstransferase (Trans, Trans, Cis-Geranylgeranyl Diphosphate-Generating), EC 2.5.1.-
   Farnesyl diphosphate + Isopentenyl diphosphate → Diphosphate + trans,trans,cis-Geranylgeranyl diphosphate  (cytosol)
   Genes: U5E_RS13735
   MetaNetX MNXR99666

6. (R)-Mevalonate:NADP+ Oxidoreductase (Coa Acylating), EC 1.1.1.34
   CoA + (R)-mevalonate + 2 NADP+ ⇌ 2 H+ + Hydroxymethylglutaryl-CoA + 2 NADPH  (cytosol)
   MetaNetX MNXR2981

Subsystem: Cholesterol metabolism